One subsystem of bin13.mdl (vicru93/Community-scale-metabolic-modelling-in-AD), a genome-scale metabolic model of an organism or community that the file does not name: 4 reactions and 8 genes.
The model file names no subsystems; reactions are grouped by the subsystem or pathway that their identifiers have in BiGG, VMH, KEGG or MetaCyc, so a group may be only a fragment of its pathway.

reaction | equation | compartment | EC | gene rule | PMID
Inorganic phosphate transporter | Phosphate [cytosol] + H+ [cytosol] → Phosphate [extracellular space] + H+ [extracellular space] | several | 2.A.20.-.- | bin13.fa_assembly.RAST.CDS.3078_mRNA and bin13.fa_assembly.RAST.CDS.3078 | -
iron (II) transport via diffusion (extracellular to periplasm) | Fe2+ [cytosol] ⇌ Fe2+ [extracellular space] | several | - | bin13.fa_assembly.RAST.CDS.859_mRNA and bin13.fa_assembly.RAST.CDS.3023_mRNA and bin13.fa_assembly.RAST.CDS.859 and bin13.fa_assembly.RAST.CDS.622_mRNA and bin13.fa_assembly.RAST.CDS.3023 and bin13.fa_assembly.RAST.CDS.622 | -
ethanol transport via diffusion (extracellular to periplasm) | Ethanol [cytosol] ⇌ Ethanol [extracellular space] | several | - | - | -
acetaldehyde transport via diffusion (extracellular to periplasm) | Acetaldehyde [cytosol] ⇌ Acetaldehyde [extracellular space] | several | - | - | -

Genes: bin13.fa_assembly.RAST.CDS.3078_mRNA, bin13.fa_assembly.RAST.CDS.3078, bin13.fa_assembly.RAST.CDS.859_mRNA, bin13.fa_assembly.RAST.CDS.3023_mRNA, bin13.fa_assembly.RAST.CDS.859, bin13.fa_assembly.RAST.CDS.622_mRNA, bin13.fa_assembly.RAST.CDS.3023, bin13.fa_assembly.RAST.CDS.622

Subsystem: Transport, Mitochondrial